Pyruvate metabolism in an organism or community that the file does not name
Subsystem of GCF_964240515.1 (pascalaldo/bigg_models_data), a genome-scale metabolic model of an organism or community that the file does not name. It holds 13 reactions and 27 genes.
The model file names no subsystems; reactions are grouped by the subsystem or pathway that their identifiers have in BiGG, VMH, KEGG or MetaCyc, so a group may be only a fragment of its pathway.

1. Acetate kinase, EC 2.7.2.1, 2.7.2.15
   Acetate + ATP <=> Acetyl phosphate + ADP  (cytosol)
   Genes: CLOINNGCF_964240515_12225

2. Phosphotransacetylase, EC 2.3.1.8
   Acetyl-CoA + Phosphate <=> Acetyl phosphate + CoA  (cytosol)
   Genes: CLOINNGCF_964240515_03275

3. Lactate racemase, EC 5.1.2.1
   L-Lactate <=> D-Lactate  (cytosol)
   Genes: CLOINNGCF_964240515_06795

4. D-lactate dehydrogenase, EC 1.1.1.28
   D-Lactate + NAD+ <=> H+ + NADH + Pyruvate  (cytosol)
   Genes: CLOINNGCF_964240515_00965 or CLOINNGCF_964240515_21410

5. Pyruvate formate lyase, EC 2.3.1.54
   CoA + Pyruvate => Acetyl-CoA + Formate  (cytosol)
   Genes: CLOINNGCF_964240515_05260 or CLOINNGCF_964240515_10090 or CLOINNGCF_964240515_10095 or CLOINNGCF_964240515_19020 or (CLOINNGCF_964240515_01945 and CLOINNGCF_964240515_13595) or (CLOINNGCF_964240515_05265 and CLOINNGCF_964240515_19020) or (CLOINNGCF_964240515_13600 and CLOINNGCF_964240515_19015) or (CLOINNGCF_964240515_21770 and CLOINNGCF_964240515_21775)

6. Acetaldehyde dehydrogenase (acetylating), EC 1.2.1.10
   Acetaldehyde + CoA + NAD+ <=> Acetyl-CoA + H+ + NADH  (cytosol)
   Genes: CLOINNGCF_964240515_03740 or CLOINNGCF_964240515_14355

7. Sodium transport out via ABC system, EC 3.6.3.15, 3.6.3.7
   ATP [cytosol] + H2O [cytosol] + Sodium [cytosol] => ADP [cytosol] + H+ [cytosol] + Sodium [extracellular space] + Phosphate [cytosol]
   Genes: CLOINNGCF_964240515_17360 or (CLOINNGCF_964240515_04980 and CLOINNGCF_964240515_04985 and CLOINNGCF_964240515_04990)

8. Oxaloacetate decarboxylase, EC 1.1.1.38, 1.1.1.40, 4.1.1.3
   H+ + Oxaloacetate => CO2 + Pyruvate  (cytosol)
   Genes: CLOINNGCF_964240515_06165

9. PANO
   H2O + Methylglyoxal + NAD+ => 2 H+ + NADH + Pyruvate  (cytosol)
   Genes: CLOINNGCF_964240515_05500

10. Alcohol dehydrogenase  reverse rxn  acetaldehyde   ethanol, EC 1.1.1.1, 1.1.1.71
   Acetaldehyde + H+ + NADH <=> Ethanol + NAD+  (cytosol)
   Genes: CLOINNGCF_964240515_03740

11. Alcohol dehydrogenase (ethanol), EC 1.1.1.1, 1.1.1.71
   Ethanol + NAD+ <=> Acetaldehyde + H+ + NADH  (cytosol)
   Genes: CLOINNGCF_964240515_14355

12. MLG
   Reduced glutathione + H+ + Methylglyoxal => S-lactoyl-glutathione  (cytosol)
   Genes: CLOINNGCF_964240515_05215 or CLOINNGCF_964240515_07185

13. SLGH
   H2O + S-lactoyl-glutathione => Reduced glutathione + 2 H+ + D-Lactate  (cytosol)
   Genes: CLOINNGCF_964240515_00140

Genes: CLOINNGCF_964240515_03740, CLOINNGCF_964240515_14355, CLOINNGCF_964240515_12225, CLOINNGCF_964240515_00965, CLOINNGCF_964240515_21410, CLOINNGCF_964240515_06795, CLOINNGCF_964240515_05215, CLOINNGCF_964240515_07185, CLOINNGCF_964240515_17360, CLOINNGCF_964240515_04980, CLOINNGCF_964240515_04985, CLOINNGCF_964240515_04990, CLOINNGCF_964240515_06165, CLOINNGCF_964240515_05500, CLOINNGCF_964240515_05260, CLOINNGCF_964240515_10090, CLOINNGCF_964240515_10095, CLOINNGCF_964240515_19020, CLOINNGCF_964240515_01945, CLOINNGCF_964240515_13595, CLOINNGCF_964240515_05265, CLOINNGCF_964240515_13600, CLOINNGCF_964240515_19015, CLOINNGCF_964240515_21770, CLOINNGCF_964240515_21775, CLOINNGCF_964240515_03275, CLOINNGCF_964240515_00140